One subsystem of SRR9221952.asm1 (Gibbons-Lab/2021_microbiome_course_data), a genome-scale metabolic model of an organism or community that the file does not name: 4 reactions and 6 genes.
The model file names no subsystems; reactions are grouped by the subsystem or pathway that their identifiers have in BiGG, VMH, KEGG or MetaCyc, so a group may be only a fragment of its pathway.

1. CO2FO
   Carbon monoxide + Oxidized ferredoxin + H2O => CO2 + Reduced ferredoxin + 2 H+  (cytosol)
   Genes: k141_1202_88

2. FNRR3
   Oxidized ferredoxin + Hydrogen => Reduced ferredoxin + 2 H+  (cytosol)
   Genes: k141_396_102 or k141_920_121

3. NADH dehydrogenase (ubiquinone-8 & 3.5 protons), EC 1.6.5.3
   4.5 H+ [cytosol] + NADH [cytosol] + Ubiquinone-8 [cytosol] => 3.5 H+ [extracellular space] + NAD+ [cytosol] + Ubiquinol-8 [cytosol]
   Genes: k141_396_102 and k141_396_103 and k141_396_111

4. Succinyl-coA reductase (NADPH), EC 1.2.1.76
   H+ + NADPH + Succinyl-CoA <=> CoA + NADP+ + Succinic semialdehyde  (cytosol)
   Genes: k141_396_33

Genes: k141_1202_88, k141_396_102, k141_920_121, k141_396_103, k141_396_111, k141_396_33

Subsystem: Oxidoreduction of electron transfer metabolites